Reactions with no subsystem in Staphylococcus aureus subsp. aureus 11819-97
Subsystem of Path2Models BMID000000142212, a genome-scale metabolic model of Staphylococcus aureus subsp. aureus 11819-97. It holds 20 reactions and 37 genes.

reaction | equation | compartment | EC | gene rule | PMID
MNXR56677_i: succinate:acceptor oxidoreductase | AH2 + fumarate(2-) <-> succinate(2-) + an oxidized electron acceptor | intracellular | 1.3.99.1 | MS7_1104 or MS7_1105 or MS7_1106 | -
MNXR15807_i: O3-acetyl-L-serine:thiosulfate 2-amino-2-carboxyethyltransferase (reducing, L-cysteine-forming) | H(+) + thioredoxin + trioxidosulfanidosulfate(1-) + O-acetyl-L-serine zwitterion <-> thioredoxin disulfide + acetate + L-cysteine zwitterion + HSO(3)(-) | intracellular | 2.5.1.47, 2.5.1.49, 4.2.99.8 | MS7_0108 or MS7_0433 or MS7_0490 | -
MNXR1171_i: citrate oxaloacetate-lyase (forming acetate from the pro-S carboxymethyl group of citrate) | citrate <-> acetate + oxaloacetate | intracellular | 4.1.3.6 | MS7_1702 | -
MNXR4427_i: methanol:hydrogen-peroxide oxidoreductase | 2 H2O + formaldehyde <-> methanol + hydrogen peroxide | intracellular | 1.11.1.21, 1.11.1.6, 1.11.1.7 | MS7_1293 | -
MNXR14767_i: Cystathionine L-homocysteine-lyase (deaminating) | H2O + cystathionine <-> homocysteine zwitterion + NH4(+) + pyruvate | intracellular | 4.4.1.8 | MS7_0348 | -
MNXR56370_i: 2-Acetolactate pyruvate-lyase (carboxylating) | pyruvate + 2-Hydroxyethyl-ThPP <-> H(+) + 2-acetyllactate + Thiamine diphosphate | intracellular | 2.2.1.6 | MS7_2066 or MS7_2067 or MS7_2235 | -
MNXR4132_i: pyruvate:NAD+ 2-oxidoreductase (CoA-acetylating) | CoA + pyruvate + NAD(+) <-> NADH(2-) + CO(2) + acetyl-CoA(4-) | intracellular | 1.2.1.-, 1.2.1.51, 1.2.4.1, 1.8.1.4, 2.3.1.12 | MS7_0211 or MS7_1050 or MS7_1051 or MS7_1052 or MS7_1053 or MS7_1536 | -
MNXR48676_i: Acetyl-CoA:carbon-dioxide ligase (ADP-forming) | acetyl-CoA(4-) + Carboxybiotin-carboxyl-carrier protein <-> malonyl-CoA(5-) + Holo-[carboxylase] | intracellular | 6.4.1.2 | MS7_1544 or MS7_1545 or MS7_1622 or MS7_1623 or MS7_1706 or MS7_1707 | -
MNXR48675_i: biotin-carboxyl-carrier-protein:carbon-dioxide ligase (ADP-forming) | ATP + bicarbonate + Holo-[carboxylase] <-> Carboxybiotin-carboxyl-carrier protein + ADP + phosphate | intracellular | 6.3.4.14 | MS7_1544 or MS7_1622 or MS7_1545 or MS7_1623 or MS7_1706 or MS7_1707 | -
MNXR48459_i: 3-methyl-2-oxobutanoate:[dihydrolipoyllysine-residue (2-methylpropanoyl)transferase] lipoyllysine 2-oxidoreductase (decarboxylating, acceptor-2-methylpropanoylating) | H(+) + 3-methyl-2-oxobutanoate + Enzyme N6-(lipoyl)lysine <-> CO(2) + [Dihydrolipoyllysine-residue (2-methylpropanoyl)transferase] S-(2-methylpropanoyl)dihydrolipoyllysine | intracellular | 1.2.4.4 | MS7_1534 or MS7_1535 | -
MNXR48658_i: (S)-3-Methyl-2-oxopentanoate:[dihydrolipoyllysine-residue (2-methylpropanoyl)transferase] lipoyllysine 2-oxidoreductase (decarboxylating, acceptor-2-methylpropanoylating) | H(+) + (S)-3-methyl-2-oxovalerate + Enzyme N6-(lipoyl)lysine <-> CO(2) + [Dihydrolipoyllysine-residue (2-methylpropanoyl)transferase] S-(2-methylbutanoyl)dihydrolipoyllysine | intracellular | 1.2.4.4 | MS7_1534 or MS7_1535 | -
MNXR48460_i: 4-methyl-2-oxopentanoate:[dihydrolipoyllysine-residue (2-methylpropanoyl)transferase] lipoyllysine 2-oxidoreductase (decarboxylating, acceptor-2-methylpropanoylating) | H(+) + 4-methyl-2-oxopentanoate + Enzyme N6-(lipoyl)lysine <-> CO(2) + [Dihydrolipoyllysine-residue (2-methylpropanoyl)transferase] S-(3-methylbutanoyl)dihydrolipoyllysine | intracellular | 1.2.4.4 | MS7_1534 or MS7_1535 | -
MNXR595_i: 2-Oxoglutarate dehydrogenase complex | CoA + 2-oxoglutarate + NAD(+) <-> NADH(2-) + CO(2) + succinyl-CoA(5-) | intracellular | 1.2.1.52, 1.2.4.2, 1.8.1.4, 2.3.1.61 | MS7_1053 or MS7_1247 or MS7_1248 or MS7_1368 or MS7_1369 or MS7_1536 | -
MNXR48458_i: 2-oxoglutarate:[dihydrolipoyllysine-residue succinyltransferase]-lipoyllysine 2-oxidoreductase (decarboxylating, acceptor-succinylating) | 2 H(+) + 2-oxoglutarate + Enzyme N6-(lipoyl)lysine <-> CO(2) + [Dihydrolipoyllysine-residue succinyltransferase] S-succinyldihydrolipoyllysine | intracellular | 1.2.4.2 | MS7_1053 or MS7_1247 or MS7_1248 or MS7_1368 or MS7_1369 or MS7_1536 | -
MNXR55423_i: R09094 | H(+) + formate <-> CO(2) + H2 | intracellular | - | MS7_0170 or MS7_2326 | -
MNXR5662_i: RXN-13158.c | NAD(+) + (2R,3S)-3-isopropylmalate(2-) <-> NADH(2-) + CO(2) + 4-methyl-2-oxopentanoate | intracellular | 1.1.1.85 | MS7_2070 | -
MNXR2968_i: L-Histidinol:NAD+ oxidoreductase | 3 H(+) + 2 NADH(2-) + L-histidine zwitterion <-> L-histidinol(1+) + H2O + 2 NAD(+) | intracellular | 1.1.1.23 | MS7_2683 | -
MNXR30608_i: citrate hydroxymutase | isocitrate(3-) <-> citrate | intracellular | 4.2.1.3 | MS7_1308 | -
MNXR6217_i: 3-isopropylmalate dehydratase | (2S)-2-isopropylmalate(2-) <-> (2R,3S)-3-isopropylmalate(2-) | intracellular | 4.2.1.33 | MS7_2071 or MS7_2072 | -
BIOMASS_REACTION | glycine + L-tyrosine zwitterion + L-aspartate(1-) + L-lysinium(1+) + L-threonine zwitterion + L-isoleucine zwitterion + L-leucine zwitterion + L-valine zwitterion + L-argininium(1+) + L-asparagine zwitterion + glutamate(1-) + L-glutamine zwitterion + L-proline + L-histidine zwitterion + L-alanine zwitterion + L-serine + L-cysteine zwitterion + L-methionine zwitterion + L-phenylalanine + L-tryptophan zwitterion + AMP + GMP(3-) + CMP + UMP(2-) + dAMP + dGMP(2-) + dCMP(2-) + dTMP + glycogen + ATP -> ADP + phosphate + biomass | biomass | - | - | -

Genes: MS7_1104, MS7_1105, MS7_1106, MS7_1544, MS7_1622, MS7_1545, MS7_1623, MS7_1706, MS7_1707, MS7_0108, MS7_0433, MS7_0490, MS7_2066, MS7_2067, MS7_2235, MS7_1293, MS7_0348, MS7_1534, MS7_1535, MS7_1308, MS7_0211, MS7_1050, MS7_1051, MS7_1052, MS7_1053, MS7_1536, MS7_1247, MS7_1248, MS7_1368, MS7_1369, MS7_1702, MS7_0170, MS7_2326, MS7_2070, MS7_2071, MS7_2072, MS7_2683